Threonine and Lysine Metabolism in an organism or community that the file does not name
Subsystem of ModelinRefCondition_pgp180_c (bgoli/cbmpy-dev), a genome-scale metabolic model of an organism or community that the file does not name. It holds 10 reactions.
The model file names no subsystems; reactions are grouped by the subsystem or pathway that their identifiers have in BiGG, VMH, KEGG or MetaCyc, so a group may be only a fragment of its pathway.

reaction | equation | compartment | EC | gene rule | PMID
homoserine kinase | ATP + L-Homoserine -> ADP + H+ + O-Phospho-L-homoserine | cytosol | 2.7.1.39 | - | -
threonine synthase | H2O + O-Phospho-L-homoserine -> Phosphate + L-Threonine | cytosol | 4.2.3.1 | - | -
succinyl-diaminopimelate desuccinylase | H2O + N-Succinyl-LL-2,6-diaminoheptanedioate -> LL-2,6-Diaminoheptanedioate + Succinate | cytosol | 3.5.1.18 | - | -
diaminopimelate epimerase | LL-2,6-Diaminoheptanedioate <-> meso-2,6-Diaminoheptanedioate | cytosol | 5.1.1.7 | - | -
diaminopimelate decarboxylase | H+ + meso-2,6-Diaminoheptanedioate -> CO2 + L-Lysine | cytosol | 4.1.1.20 | - | -
lysine decarboxylase | H+ + L-Lysine -> CO2 + 1,5-Diaminopentane | cytosol | 4.1.1.18 | - | -
succinyldiaminopimelate transaminase | 2-Oxoglutarate + N-Succinyl-LL-2,6-diaminoheptanedioate <-> L-Glutamate + N-Succinyl-2-L-amino-6-oxoheptanedioate | cytosol | 2.6.1.17 | - | -
dihydrodipicolinate synthase | Pyruvate + L-Aspartate 4-semialdehyde -> H+ + 2 H2O + 2,3-Dihydrodipicolinate | cytosol | - | - | -
dihydrodipicolinate reductase (NADPH) | H+ + Nicotinamide adenine dinucleotide phosphate - reduced + 2,3-Dihydrodipicolinate -> Nicotinamide adenine dinucleotide phosphate + 2,3,4,5-Tetrahydrodipicolinate | cytosol | 1.3.1.26 | - | -
tetrahydrodipicolinate succinylase | H2O + 2,3,4,5-Tetrahydrodipicolinate + Succinyl-CoA -> Coenzyme A + N-Succinyl-2-L-amino-6-oxoheptanedioate | cytosol | 2.3.1.117 | - | -